Microbial metabolism in diverse environments - Variovorax paradoxus B4 (part 2 of 3)
KEGG pathway vpd01120
Organism: Variovorax paradoxus B4 (Prokaryotes > Bacteria > Betaproteobacteria > Variovorax)
Projected from a reference pathway through KEGG orthologs, so not all of it need apply to this organism.

Further reactions
* 5-Formyl-5,6,7,8-tetrahydromethanopterin <=> 5,10-Methenyltetrahydromethanopterin. 5,10-Methenyltetrahydromethanopterin + H2O <=> 5-Formyl-5,6,7,8-tetrahydromethanopterin + H+ (R03464, EC 3.5.4.27). Catalysed by methenyltetrahydromethanopterin cyclohydrolase: mch (VAPA_1c31460).
* Acetate <=> Acetyl-CoA. ATP + Acetate + CoA <=> AMP + Diphosphate + Acetyl-CoA (R00235, EC 6.2.1.1). Catalysed by acetyl-CoA synthetase: acsA (VAPA_1c30270), acsA (VAPA_2c08530).
* 10-Formyltetrahydrofolate <=> 5,10-Methenyltetrahydrofolate. 5,10-Methenyltetrahydrofolate + H2O <=> 10-Formyltetrahydrofolate + H+ (R01655, EC 3.5.4.9). Catalysed by methylenetetrahydrofolate dehydrogenase (NADP+) / methenyltetrahydrofolate cyclohydrolase: folD (VAPA_1c23370).
* 5,10-Methenyltetrahydrofolate <=> 5,10-Methylenetetrahydrofolate. 5,10-Methylenetetrahydrofolate + NADP+ <=> 5,10-Methenyltetrahydrofolate + NADPH (R01220, EC 1.5.1.5). Catalysed by methylenetetrahydrofolate dehydrogenase (NADP+) / methenyltetrahydrofolate cyclohydrolase: folD.
* 5,10-Methylenetetrahydrofolate <=> 5-Methyltetrahydrofolate. 5-Methyltetrahydrofolate + NAD+ <=> 5,10-Methylenetetrahydrofolate + NADH + H+ (R07168, EC 1.5.1.54). Catalysed by methylenetetrahydrofolate reductase (NADH): metF (VAPA_1c48330).
* Naphthalene <=> cis-1,2-Dihydronaphthalene-1,2-diol. Naphthalene + Oxygen + NADH + H+ <=> cis-1,2-Dihydronaphthalene-1,2-diol + NAD+ (R02968, EC 1.14.12.12). Catalysed by naphthalene 1,2-dioxygenase ferredoxin component: VAPA_1c07020, VAPA_1c20390.
* Nicotinate <=> 6-Hydroxynicotinate. Nicotinate + H2O + 2 Ferricytochrome <=> 6-Hydroxynicotinate + 2 Ferrocytochrome + 2 H+ (R09473, EC 1.17.2.1). Catalysed by nicotinate dehydrogenase subunit A: VAPA_1c02240; nicotinate dehydrogenase subunit B: VAPA_1c02250.
* Maleic acid <=> Fumarate (R01087, EC 5.2.1.1). Catalysed by maleate isomerase: VAPA_1c01240, VAPA_1c07140, VAPA_2c00650.
* (2R)-3-Sulfolactate <=> 3-Sulfopyruvate. (2R)-3-Sulfolactate + NAD+ <=> 3-Sulfopyruvate + NADH + H+ (R07136, EC 1.1.1.37). Catalysed by malate dehydrogenase: mdh.
* L-Aspartate <=> 4-Phospho-L-aspartate. ATP + L-Aspartate <=> ADP + 4-Phospho-L-aspartate (R00480, EC 2.7.2.4). Catalysed by aspartate kinase: VAPA_1c31540.
* 4-Phospho-L-aspartate <=> L-Aspartate 4-semialdehyde. L-Aspartate 4-semialdehyde + Orthophosphate + NADP+ <=> 4-Phospho-L-aspartate + NADPH + H+ (R02291, EC 1.2.1.11). Catalysed by aspartate-semialdehyde dehydrogenase: asd (VAPA_1c15120).
* 2,3-Dihydroxy-p-cumate <=> 2-Hydroxy-3-carboxy-6-oxo-7-methylocta-2,4-dienoate. 2,3-Dihydroxy-p-cumate + Oxygen <=> 2-Hydroxy-3-carboxy-6-oxo-7-methylocta-2,4-dienoate (R05248, EC 1.13.11.-). Catalysed by 2,3-dihydroxy-p-cumate/2,3-dihydroxybenzoate 3,4-dioxygenase: cmtC (VAPA_1c22790).
* 2-Hydroxy-3-carboxy-6-oxo-7-methylocta-2,4-dienoate <=> 2-Hydroxy-6-oxo-7-methylocta-2,4-dienoate. 2-Hydroxy-3-carboxy-6-oxo-7-methylocta-2,4-dienoate <=> 2-Hydroxy-6-oxo-7-methylocta-2,4-dienoate + CO2 (R05377, EC 4.1.1.-). Catalysed by HCOMODA/2-hydroxy-3-carboxy-muconic semialdehyde decarboxylase: cmtD (VAPA_1c22800).
* 3-Oxopropanoate <=> Acetyl-CoA. 3-Oxopropanoate + CoA + NAD+ <=> Acetyl-CoA + CO2 + NADH + H+ (R00705, EC 1.2.1.18, 1.2.1.27). Catalysed by malonate-semialdehyde dehydrogenase (acetylating) / methylmalonate-semialdehyde dehydrogenase: VAPA_1c33660, VAPA_1c33800.
* 3-Oxopropanoate <=> Acetyl-CoA. 3-Oxopropanoate + CoA + NADP+ <=> Acetyl-CoA + CO2 + NADPH + H+ (R00706, EC 1.2.1.18). Catalysed by malonate-semialdehyde dehydrogenase (acetylating) / methylmalonate-semialdehyde dehydrogenase: VAPA_1c33660, VAPA_1c33800.
* D-Fructose 6-phosphate <=> D-Fructose 1,6-bisphosphate. ATP + D-Fructose 6-phosphate <=> ADP + D-Fructose 1,6-bisphosphate (R00756, EC 2.7.1.11). Catalysed by ATP-dependent phosphofructokinase / diphosphate-dependent phosphofructokinase: VAPA_1c05200.
* (S)-Malate <=> Pyruvate + CO2. (S)-Malate + NADP+ <=> Pyruvate + CO2 + NADPH + H+ (R00216, EC 1.1.1.40). Catalysed by malate dehydrogenase (oxaloacetate-decarboxylating)(NADP+): VAPA_1c40970, maeB (VAPA_1c54800).
* Phthalate <=> cis-4,5-Dihydroxycyclohexa-1(6),2-diene-1,2-dicarboxylate. Phthalate + Oxygen + NADH + H+ <=> cis-4,5-Dihydroxycyclohexa-1(6),2-diene-1,2-dicarboxylate + NAD+ (R03630, EC 1.14.12.7). Catalysed by phthalate 4,5-dioxygenase: VAPA_2c09710.
* Nitrate <=> Nitrite. Nitrate + Hydroquinone <=> Nitrite + Quinone + H2O (R09497, EC 1.7.5.1). Catalysed by nitrate reductase / nitrite oxidoreductase, alpha subunit: narG; nitrate reductase / nitrite oxidoreductase, beta subunit: narH; nitrate reductase gamma subunit: narI.
* Methanol <=> Formaldehyde. Methanol + 2 Ferricytochrome cL <=> Formaldehyde + 2 Ferrocytochrome cL + 2 H+ (R01146, EC 1.1.2.10). Catalysed by lanthanide-dependent methanol dehydrogenase: VAPA_1c31060.
* Salicylate <=> 2,5-Dihydroxybenzoate. Salicylate + NADH + Oxygen + H+ <=> 2,5-Dihydroxybenzoate + NAD+ + H2O (R07709, EC 1.14.13.172). Catalysed by naphthalene 1,2-dioxygenase ferredoxin component: VAPA_1c07020, VAPA_1c20390; salicylate 5-hydroxylase large subunit: VAPA_1c07040, VAPA_1c20410; salicylate 5-hydroxylase small subunit: VAPA_1c07030, VAPA_1c20400.
* Salicylate <=> 2,5-Dihydroxybenzoate. Salicylate + NADPH + Oxygen + H+ <=> 2,5-Dihydroxybenzoate + NADP+ + H2O (R07710, EC 1.14.13.172). Catalysed by naphthalene 1,2-dioxygenase ferredoxin component: VAPA_1c07020, VAPA_1c20390; salicylate 5-hydroxylase large subunit: VAPA_1c07040, VAPA_1c20410; salicylate 5-hydroxylase small subunit: VAPA_1c07030, VAPA_1c20400.
* Nitric oxide <=> Nitrous oxide. 2 Nitric oxide + 2 Ferrocytochrome c + 2 H+ <=> Nitrous oxide + 2 Ferricytochrome c + H2O (R00294, EC 1.7.2.5). Catalysed by nitric oxide reductase subunit B: VAPA_2c04420.
* Acetaldehyde <=> Acetate. Acetaldehyde + NAD+ + H2O <=> Acetate + NADH + H+ (R00710, EC 1.2.1.3). Catalysed by aldehyde dehydrogenase (NAD+): VAPA_1c22630, VAPA_1c24830, VAPA_2c00150, VAPA_2c06890, VAPA_2c08450, VAPA_2c09910, VAPA_2c10470.
* Acetate <=> Acetyl-CoA. ATP + Acetate + CoA <=> ADP + Acetyl-CoA + Orthophosphate (R00229, EC 6.2.1.13). Catalysed by acetate---CoA ligase (ADP-forming): VAPA_1c20460, VAPA_1c48110, VAPA_2c00170, VAPA_2c05660.
* Acetaldehyde <=> Acetate. Acetaldehyde + NADP+ + H2O <=> Acetate + NADPH + H+ (R00711, EC 1.2.1.-). Catalysed by aldehyde dehydrogenase: VAPA_2c01990.
* Glycolate <=> Glyoxylate. Glycolate + NADP+ <=> Glyoxylate + NADPH + H+ (R00465, EC 1.1.1.79). Catalysed by glyoxylate/hydroxypyruvate/2-ketogluconate reductase: VAPA_1c18600; glyoxylate/hydroxypyruvate reductase: VAPA_1c48710, VAPA_1c54410, VAPA_2c02650.
* Glycolate <=> Glyoxylate. Glycolate + Oxygen <=> Glyoxylate + Hydrogen peroxide (R00475, EC 1.1.3.15). Catalysed by glycolate dehydrogenase FAD-linked subunit: glcD (VAPA_1c02800); glycolate dehydrogenase FAD-binding subunit: glcE (VAPA_1c02810); glycolate dehydrogenase iron-sulfur subunit: glcF (VAPA_1c02820).
* Glycolate <=> Glyoxylate. Glycolate + Acceptor <=> Glyoxylate + Reduced acceptor (R00476, EC 1.1.99.14). Catalysed by glycolate dehydrogenase FAD-linked subunit: glcD; glycolate dehydrogenase FAD-binding subunit: glcE; glycolate dehydrogenase iron-sulfur subunit: glcF.
* Fumarate + Acetoacetate <=> 4-Fumarylacetoacetate. Acetoacetate + Fumarate <=> 4-Fumarylacetoacetate + H2O (R01364, EC 3.7.1.2). Catalysed by fumarylacetoacetase: VAPA_1c01060, VAPA_1c03500; fumarylacetoacetate (FAA) hydrolase: VAPA_1c49490.
* (S)-Malate <=> Glyoxylate. (S)-Malate + CoA <=> Acetyl-CoA + H2O + Glyoxylate (R00472, EC 2.3.3.9). Catalysed by malate synthase: glcB (VAPA_1c05300).
* Pyruvate <=> Phosphoenolpyruvate. ATP + Pyruvate <=> ADP + Phosphoenolpyruvate (R00200, EC 2.7.1.40). Catalysed by pyruvate kinase: pyk (VAPA_1c46560), pykA (VAPA_1c52910).
* Pyruvate <=> Acetyl-CoA. Pyruvate + CoA + NAD+ <=> Acetyl-CoA + CO2 + NADH + H+ (R00209, EC 1.2.1.104). Catalysed by pyruvate dehydrogenase E1 component: pdhA (VAPA_1c23400), VAPA_1c53400; dihydrolipoyl dehydrogenase: pdhL (VAPA_1c23430), odhL (VAPA_1c23530); pyruvate dehydrogenase E2 component (dihydrolipoyllysine-residue acetyltransferase): pdhB (VAPA_1c23410), VAPA_2c04120.
* Pyruvate + Succinate semialdehyde <=> 2,4-Dihydroxyhept-2-enedioate. Succinate semialdehyde + Pyruvate <=> 2,4-Dihydroxyhept-2-enedioate (R01647, EC 4.1.2.52). Catalysed by 4-hydroxy-2-oxoheptanedioate aldolase: VAPA_1c02930, hpcH (VAPA_1c20830), VAPA_1c22500.
* Succinate semialdehyde <=> Succinate. Succinate semialdehyde + NAD+ + H2O <=> Succinate + NADH + H+ (R00713, EC 1.2.1.16). Catalysed by succinate-semialdehyde dehydrogenase / glutarate-semialdehyde dehydrogenase: gabD1, gabD2, VAPA_1c40430, gabD3, gabD.
* Succinate semialdehyde <=> Succinate. Succinate semialdehyde + NADP+ + H2O <=> Succinate + NADPH + H+ (R00714, EC 1.2.1.16, 1.2.1.79). Catalysed by succinate-semialdehyde dehydrogenase / glutarate-semialdehyde dehydrogenase: gabD1, gabD2, VAPA_1c40430, gabD3, gabD.
* (S)-3-Hydroxybutanoyl-CoA <=> Acetoacetyl-CoA. (S)-3-Hydroxybutanoyl-CoA + NADP+ <=> Acetoacetyl-CoA + NADPH + H+ (R01976, EC 1.1.1.157). Catalysed by 3-hydroxybutyryl-CoA dehydrogenase: VAPA_1c15780, VAPA_1c29200, hbd.
* 2-Hydroxymuconate semialdehyde <=> 3-Carboxy-2-hydroxymuconate semialdehyde. 2-Hydroxymuconate semialdehyde + CO2 <=> 3-Carboxy-2-hydroxymuconate semialdehyde (R02763, EC 4.1.1.-). Catalysed by HCOMODA/2-hydroxy-3-carboxy-muconic semialdehyde decarboxylase: cmtD.
* 4-Methylcatechol <=> 3-Methyl-cis,cis-hexadienedioate. 4-Methylcatechol + Oxygen <=> 3-Methyl-cis,cis-hexadienedioate (R05299, EC 1.13.11.1). Catalysed by catechol 1,2-dioxygenase: VAPA_1c01400.
* 3-Methyl-cis,cis-hexadienedioate <=> 3-Methylmuconolactone (R09229, EC 5.5.1.1). Catalysed by muconate cycloisomerase: VAPA_2c11840.
* Oxaloacetate <=> Phosphoenolpyruvate. GTP + Oxaloacetate <=> GDP + Phosphoenolpyruvate + CO2 (R00431, EC 4.1.1.32). Catalysed by phosphoenolpyruvate carboxykinase (GTP): pckG (VAPA_1c01800).
* Oxaloacetate <=> Phosphoenolpyruvate. ITP + Oxaloacetate <=> IDP + Phosphoenolpyruvate + CO2 (R00726, EC 4.1.1.32). Catalysed by phosphoenolpyruvate carboxykinase (GTP): pckG.
* Adipyl-CoA <=> 5-Carboxy-2-pentenoyl-CoA. Adipyl-CoA + FAD <=> 5-Carboxy-2-pentenoyl-CoA + FADH2 (R06943, EC 1.3.99.-). Catalysed by acyl-CoA dehydrogenase: VAPA_2c09800.
* L-Glutamate <=> L-Glutamine. 2 L-Glutamate + NADP+ <=> L-Glutamine + 2-Oxoglutarate + NADPH + H+ (R00114, EC 1.4.1.13). Catalysed by glutamate synthase (NADPH) large chain: VAPA_1c12110; glutamate synthase (NADPH) small chain: VAPA_1c12120.
* L-Glutamate <=> 2-Oxoglutarate. L-Glutamate + NAD+ + H2O <=> 2-Oxoglutarate + Ammonia + NADH + H+ (R00243, EC 1.4.1.3). Catalysed by glutamate dehydrogenase (NAD(P)+): gdhA.
* 2-Oxoglutarate <=> Succinyl-CoA. 2-Oxoglutarate + CoA + NAD+ <=> Succinyl-CoA + CO2 + NADH + H+ (R08549, EC 1.2.1.105). Catalysed by 2-oxoglutarate dehydrogenase E1 component: odhA (VAPA_1c23510); dihydrolipoyl dehydrogenase: pdhL, odhL; 2-oxoglutarate dehydrogenase E2 component (dihydrolipoamide succinyltransferase): odhB (VAPA_1c23520).
* 4-Aminobutanoate <=> Succinate semialdehyde. 4-Aminobutanoate + Pyruvate <=> Succinate semialdehyde + L-Alanine (R10178, EC 2.6.1.96). Catalysed by 4-aminobutyrate---pyruvate transaminase: VAPA_1c54400.
* L-Glutamate <=> L-Glutamyl-tRNA(Glu). tRNA(Glu) + L-Glutamate + ATP <=> L-Glutamyl-tRNA(Glu) + Diphosphate + AMP (R05578, EC 6.1.1.17). Catalysed by glutamyl-tRNA synthetase: gltX (VAPA_1c38870).
* L-Glutamyl-tRNA(Glu) <=> (S)-4-Amino-5-oxopentanoate. L-Glutamyl-tRNA(Glu) + NADPH + H+ <=> (S)-4-Amino-5-oxopentanoate + tRNA(Glu) + NADP+ (R04109, EC 1.2.1.70). Catalysed by glutamyl-tRNA reductase: hemA (VAPA_1c43620).
* (S)-4-Amino-5-oxopentanoate <=> 5-Aminolevulinate. 5-Aminolevulinate <=> (S)-4-Amino-5-oxopentanoate (R02272, EC 5.4.3.8). Catalysed by glutamate-1-semialdehyde 2,1-aminomutase: VAPA_1c25430, hemL (VAPA_1c47690).
* 5-Aminolevulinate <=> Porphobilinogen. 2 5-Aminolevulinate <=> Porphobilinogen + 2 H2O (R00036, EC 4.2.1.24). Catalysed by porphobilinogen synthase: hemB (VAPA_1c51080).
* Porphobilinogen <=> Hydroxymethylbilane. 4 Porphobilinogen + H2O <=> Hydroxymethylbilane + 4 Ammonia (R00084, EC 2.5.1.61). Catalysed by hydroxymethylbilane synthase: hemC (VAPA_1c14670).
* Hydroxymethylbilane <=> Uroporphyrinogen III. Hydroxymethylbilane <=> Uroporphyrinogen III + H2O (R03165, EC 4.2.1.75). Catalysed by uroporphyrinogen-III synthase: hemD (VAPA_1c14680).
* Uroporphyrinogen III <=> Precorrin 2. 2 S-Adenosyl-L-methionine + Uroporphyrinogen III <=> 2 S-Adenosyl-L-homocysteine + Precorrin 2 (R03194, EC 2.1.1.107). Catalysed by uroporphyrin-III C-methyltransferase: VAPA_1c27080, VAPA_1c36410; uroporphyrin-III C-methyltransferase: VAPA_1c14690.
* Isocitrate <=> Glyoxylate. Isocitrate <=> Succinate + Glyoxylate (R00479, EC 4.1.3.1). Catalysed by isocitrate/methylisocitrate lyase: aceA.
* Isocitrate <=> 2-Oxoglutarate. Isocitrate + NAD+ <=> 2-Oxoglutarate + CO2 + NADH + H+ (R00709, EC 1.1.1.41). Catalysed by isocitrate dehydrogenase (NAD+): VAPA_1c42340.
* 3-Phospho-D-glycerate <=> 3-Phosphonooxypyruvate. 3-Phospho-D-glycerate + NAD+ <=> 3-Phosphonooxypyruvate + NADH + H+ (R01513, EC 1.1.1.95). Catalysed by D-3-phosphoglycerate dehydrogenase / 2-oxoglutarate reductase: VAPA_1c29180, serA (VAPA_1c42880), VAPA_2c01720, VAPA_2c03090, VAPA_2c08520.
* D-Fructose 6-phosphate <=> D-Erythrose 4-phosphate. D-Fructose 6-phosphate + Orthophosphate <=> Acetyl phosphate + D-Erythrose 4-phosphate + H2O (R00761, EC 4.1.2.22). Catalysed by xylulose-5-phosphate/fructose-6-phosphate phosphoketolase: VAPA_1c27260.
* D-Fructose 6-phosphate <=> D-Fructose 1,6-bisphosphate. Diphosphate + D-Fructose 6-phosphate <=> Orthophosphate + D-Fructose 1,6-bisphosphate (R00764, EC 2.7.1.90). Catalysed by ATP-dependent phosphofructokinase / diphosphate-dependent phosphofructokinase: VAPA_1c05200.
* D-Ribose 5-phosphate <=> 5-Phospho-alpha-D-ribose 1-diphosphate. ATP + D-Ribose 5-phosphate <=> AMP + 5-Phospho-alpha-D-ribose 1-diphosphate (R01049, EC 2.7.6.1). Catalysed by ribose-phosphate pyrophosphokinase: prs (VAPA_1c45150), VAPA_2c04850, prs (VAPA_2c04910).
* N6-Hydroxy-L-lysine <=> N6-Acetyl-N6-hydroxy-L-lysine. Acetyl-CoA + N6-Hydroxy-L-lysine <=> CoA + N6-Acetyl-N6-hydroxy-L-lysine (R03168, EC 2.3.1.102). Catalysed by acetyl CoA:N6-hydroxylysine acetyl transferase: VAPA_1c38640.
* D-Lysine <=> 6-Amino-2-oxohexanoate. D-Lysine + 2-Oxo acid <=> 6-Amino-2-oxohexanoate + D-Amino acid (R02851, EC 2.6.1.21). Catalysed by D-alanine transaminase: VAPA_1c50610.
* L-Serine <=> O-Acetyl-L-serine. L-Serine + Acetyl-CoA <=> O-Acetyl-L-serine + CoA (R00586, EC 2.3.1.30). Catalysed by serine O-acetyltransferase: VAPA_1c25820, cysE (VAPA_1c36820).
* Hydrogen sulfide + O-Acetyl-L-serine <=> Acetate + L-Cysteine. O-Acetyl-L-serine + Hydrogen sulfide <=> L-Cysteine + Acetate (R00897, EC 2.5.1.47). Catalysed by cysteine synthase: cysK (VAPA_1c09270).
* L-Serine <=> 5,10-Methylenetetrahydromethanopterin. L-Serine + 5,6,7,8-Tetrahydromethanopterin <=> 5,10-Methylenetetrahydromethanopterin + Glycine + H2O (R09099, EC 2.1.2.1). Catalysed by glycine hydroxymethyltransferase: glyA.
* 5,10-Methylenetetrahydromethanopterin <=> 5,10-Methenyltetrahydromethanopterin. 5,10-Methylenetetrahydromethanopterin + NADP+ <=> 5,10-Methenyltetrahydromethanopterin + NADPH (R08059, EC 1.5.1.-). Catalysed by methylene-tetrahydromethanopterin dehydrogenase: mtdB2 (VAPA_1c31480).
* 2-Phospho-D-glycerate <=> 3-Phospho-D-glycerate (R01518, EC 5.4.2.11). Catalysed by 2,3-bisphosphoglycerate-dependent phosphoglycerate mutase: gpmA (VAPA_1c42580); 2,3-bisphosphoglycerate-dependent phosphoglycerate mutase: VAPA_1c10260, VAPA_1c45340.
* 6-Phospho-D-gluconate <=> 6-Phospho-2-dehydro-D-gluconate. 6-Phospho-D-gluconate + NAD+ <=> 6-Phospho-2-dehydro-D-gluconate + NADH + H+ (R02032, EC 1.1.1.43). Catalysed by phosphogluconate 2-dehydrogenase: VAPA_1c35200.
* 6-Phospho-D-gluconate <=> 6-Phospho-2-dehydro-D-gluconate. 6-Phospho-D-gluconate + NADP+ <=> 6-Phospho-2-dehydro-D-gluconate + NADPH + H+ (R02034, EC 1.1.1.43). Catalysed by phosphogluconate 2-dehydrogenase: VAPA_1c35200.
* alpha-D-Glucose 6-phosphate <=> beta-D-Fructose 6-phosphate (R02740, EC 5.3.1.9). Catalysed by glucose-6-phosphate isomerase: pgi.
* Homogentisate <=> 4-Maleylacetoacetate. Homogentisate + Oxygen <=> 4-Maleylacetoacetate (R02519, EC 1.13.11.5). Catalysed by homogentisate 1,2-dioxygenase: hmgA (VAPA_1c03510).
* 4-Maleylacetoacetate <=> 4-Fumarylacetoacetate (R03181, EC 5.2.1.2). Catalysed by maleylacetoacetate isomerase: VAPA_1c21400.
* Benzene-1,2,4-triol <=> 2-Maleylacetate. Benzene-1,2,4-triol + Oxygen <=> 2-Maleylacetate (R03891, EC 1.13.11.37). Catalysed by hydroxyquinol 1,2-dioxygenase: chqB (VAPA_2c02420), VAPA_2c10390.
* Benzene-1,2,4-triol <=> 3-Hydroxy-cis,cis-muconate. Benzene-1,2,4-triol + Oxygen <=> 3-Hydroxy-cis,cis-muconate (R04061, EC 1.13.11.37). Catalysed by hydroxyquinol 1,2-dioxygenase: chqB, VAPA_2c10390.
* 2,5-Dihydroxybenzoate <=> Maleylpyruvate. 2,5-Dihydroxybenzoate + Oxygen <=> Maleylpyruvate (R02656, EC 1.13.11.4). Catalysed by gentisate 1,2-dioxygenase: VAPA_1c04190, VAPA_1c06990.
* Maleylpyruvate <=> 3-Fumarylpyruvate (R03868, EC 5.2.1.4). Catalysed by maleylpyruvate isomerase: maiA (VAPA_1c06860).
* 3-Fumarylpyruvate <=> Fumarate + Pyruvate. 3-Fumarylpyruvate + H2O <=> Fumarate + Pyruvate (R01085, EC 3.7.1.20). Catalysed by fumarylpyruvate hydrolase: VAPA_1c04200, VAPA_1c07000, VAPA_1c21390, VAPA_1c36660.
* 3,4-Dihydroxybenzoate <=> 3-Carboxy-cis,cis-muconate. 3,4-Dihydroxybenzoate + Oxygen <=> 3-Carboxy-cis,cis-muconate (R01631, EC 1.13.11.3). Catalysed by protocatechuate 3,4-dioxygenase, alpha subunit: pcaG (VAPA_1c46410); protocatechuate 3,4-dioxygenase, beta subunit: VAPA_1c27670, pcaH (VAPA_1c46400).
* Formate <=> CO2. Formate + NAD+ <=> H+ + CO2 + NADH (R00519, EC 1.17.1.9). Catalysed by formate dehydrogenase major subunit: VAPA_1c30850, VAPA_1c42140, VAPA_1c42240; formate dehydrogenase iron-sulfur subunit: VAPA_1c30840, VAPA_1c42130; formate dehydrogenase subunit delta: VAPA_1c30870; formate dehydrogenase subunit gamma: VAPA_1c30830, VAPA_1c42110; formate dehydrogenase beta subunit: VAPA_1c42250.
* 4-Hydroxybenzoate <=> 3,4-Dihydroxybenzoate. 4-Hydroxybenzoate + Oxygen + NADPH + H+ <=> 3,4-Dihydroxybenzoate + NADP+ + H2O (R01298, EC 1.14.13.2). Catalysed by p-hydroxybenzoate 3-monooxygenase: VAPA_1c25220.
* Benzoyl-CoA <=> 2,3-Epoxy-2,3-dihydrobenzoyl-CoA. Benzoyl-CoA + NADPH + H+ + Oxygen <=> 2,3-Epoxy-2,3-dihydrobenzoyl-CoA + NADP+ + H2O (R09555, EC 1.14.13.208). Catalysed by benzoyl-CoA 2,3-epoxidase subunit A: boxA (VAPA_1c00970); benzoyl-CoA 2,3-epoxidase subunit B: boxB (VAPA_1c00960).
* 4-Hydroxybenzoate <=> 4-Hydroxybenzoyl-CoA. 4-Hydroxybenzoyl-CoA + H2O <=> 4-Hydroxybenzoate + CoA (R01301, EC 3.1.2.23). Catalysed by 4-hydroxybenzoyl-CoA thioesterase: VAPA_1c16040, VAPA_1c40390.
* Benzoate <=> Benzoyl-CoA. ATP + Benzoate + CoA <=> AMP + Diphosphate + Benzoyl-CoA (R01422, EC 6.2.1.25). Catalysed by benzoate-CoA ligase: VAPA_1c00910.
* 2,3-Dihydroxybenzoate <=> 3-Carboxy-2-hydroxymuconate semialdehyde. 2,3-Dihydroxybenzoate + Oxygen <=> 3-Carboxy-2-hydroxymuconate semialdehyde (R01507, EC 1.13.11.14). Catalysed by 2,3-dihydroxy-p-cumate/2,3-dihydroxybenzoate 3,4-dioxygenase: cmtC.
* 3-Hydroxybenzoate <=> 2,5-Dihydroxybenzoate. 3-Hydroxybenzoate + Oxygen + NADH + H+ <=> 2,5-Dihydroxybenzoate + NAD+ + H2O (R02589, EC 1.14.13.24). Catalysed by 3-hydroxybenzoate 6-monooxygenase: VAPA_1c04210.
* Formylmethanofuran <=> Formate. Formylmethanofuran + H2O <=> Formate + Methanofuran (R08060, EC 1.2.7.12). Catalysed by formylmethanofuran dehydrogenase subunit A: VAPA_1c31310; formylmethanofuran dehydrogenase subunit B: VAPA_1c31320; formylmethanofuran dehydrogenase subunit C: VAPA_1c31290.
* 6-Hydroxynicotinate <=> 6-Oxo-1,4,5,6-tetrahydronicotinate. 6-Hydroxynicotinate + Reduced ferredoxin <=> 6-Oxo-1,4,5,6-tetrahydronicotinate + Oxidized ferredoxin (R03164, EC 1.3.7.1). Catalysed by 6-hydroxynicotinate reductase: VAPA_1c02140.
* 6-Oxo-1,4,5,6-tetrahydronicotinate <=> 2-Formylglutarate. 6-Oxo-1,4,5,6-tetrahydronicotinate + 2 H2O <=> 2-Formylglutarate + Ammonia (R07984, EC 3.5.2.18). Catalysed by enamidase: VAPA_1c02110.
* S-(Hydroxymethyl)glutathione <=> S-Formylglutathione. S-(Hydroxymethyl)glutathione + NAD+ <=> S-Formylglutathione + NADH + H+ (R06983, EC 1.1.1.284). Catalysed by S-(hydroxymethyl)glutathione dehydrogenase / alcohol dehydrogenase: VAPA_1c17910.
* S-Formylglutathione <=> Formate. S-Formylglutathione + H2O <=> Formate + Glutathione (R00527, EC 3.1.2.12). Catalysed by S-formylglutathione hydrolase: fghA (VAPA_1c17890).
* Formaldehyde <=> 5,10-Methylenetetrahydromethanopterin. 5,6,7,8-Tetrahydromethanopterin + Formaldehyde <=> 5,10-Methylenetetrahydromethanopterin + H2O (R08058, EC 4.2.1.147). Catalysed by 5,6,7,8-tetrahydromethanopterin hydro-lyase: VAPA_1c31280, fae (VAPA_1c31430).
* D-Gluconic acid <=> 6-Phospho-D-gluconate. ATP + D-Gluconic acid <=> ADP + 6-Phospho-D-gluconate (R01737, EC 2.7.1.12). Catalysed by gluconokinase: VAPA_1c17820.
* D-Gluconic acid <=> 2-Keto-D-gluconic acid. D-Gluconic acid + NADP+ <=> 2-Keto-D-gluconic acid + NADPH + H+ (R01739, EC 1.1.1.215). Catalysed by glyoxylate/hydroxypyruvate/2-ketogluconate reductase: VAPA_1c18600.
* 2-Keto-D-gluconic acid <=> 6-Phospho-2-dehydro-D-gluconate. ATP + 2-Keto-D-gluconic acid <=> ADP + 6-Phospho-2-dehydro-D-gluconate (R02658, EC 2.7.1.13). Catalysed by dehydrogluconokinase: VAPA_1c35210.
* D-Gluconic acid <=> 2-Keto-D-gluconic acid. D-Gluconic acid + FAD <=> 2-Keto-D-gluconic acid + FADH2 (R01741, EC 1.1.99.3). Catalysed by gluconate 2-dehydrogenase alpha chain: VAPA_2c08680; gluconate 2-dehydrogenase gamma chain: VAPA_2c08670.
* L-Aspartate 4-semialdehyde <=> (2S,4S)-4-Hydroxy-2,3,4,5-tetrahydrodipicolinate. L-Aspartate 4-semialdehyde + Pyruvate <=> (2S,4S)-4-Hydroxy-2,3,4,5-tetrahydrodipicolinate + H2O (R10147, EC 4.3.3.7). Catalysed by 4-hydroxy-tetrahydrodipicolinate synthase: dapA1 (VAPA_1c19210), VAPA_1c21920, dapA2 (VAPA_1c21930), dapA3 (VAPA_1c35390), VAPA_1c40630, VAPA_2c02200.
* 2-Oxohept-3-enedioate <=> 2,4-Dihydroxyhept-2-enedioate. 2-Oxohept-3-enedioate + H2O <=> 2,4-Dihydroxyhept-2-enedioate (R04132, EC 4.2.1.-). Catalysed by 2-oxo-hept-3-ene-1,7-dioate hydratase: VAPA_1c02940, hpcG (VAPA_1c22680).
* Pimeloyl-CoA <=> 6-Carboxyhex-2-enoyl-CoA. Pimeloyl-CoA + NAD+ <=> 6-Carboxyhex-2-enoyl-CoA + NADH + H+ (R05311, EC 1.3.1.62). Catalysed by pimeloyl-CoA dehydrogenase large subunit: VAPA_1c09030; pimeloyl-CoA dehydrogenase small subunit: VAPA_1c09020.
* 3-Hydroxypimeloyl-CoA <=> 3-Oxopimeloyl-CoA. 3-Hydroxypimeloyl-CoA + NAD+ <=> 3-Oxopimeloyl-CoA + NADH + H+ (R05305, EC 1.1.1.35). Catalysed by 3-hydroxyacyl-CoA dehydrogenase: VAPA_1c08730, VAPA_1c09050, VAPA_1c26290.
* 3-Oxopimeloyl-CoA <=> Glutaryl-CoA. 3-Oxopimeloyl-CoA + CoA <=> Glutaryl-CoA + Acetyl-CoA (R05586, EC 2.3.1.16). Catalysed by acetyl-CoA acyltransferase: fadA1, VAPA_1c08750, VAPA_1c09040, VAPA_1c26310, fadA2.
* Xanthine <=> Urate. Xanthine + NAD+ + H2O <=> Urate + NADH + H+ (R02103, EC 1.17.1.4). Catalysed by xanthine dehydrogenase YagR molybdenum-binding subunit: VAPA_1c33270, VAPA_1c39230, VAPA_2c05780; xanthine dehydrogenase YagS FAD-binding subunit: VAPA_1c33280, VAPA_1c39220, VAPA_2c05770; xanthine dehydrogenase small subunit: VAPA_1c40270; xanthine dehydrogenase large subunit: VAPA_1c40260; xanthine dehydrogenase YagT iron-sulfur-binding subunit: VAPA_1c33290, VAPA_1c39210, VAPA_2c05760.
* 5-Hydroxyisourate <=> 5-Hydroxy-2-oxo-4-ureido-2,5-dihydro-1H-imidazole-5-carboxylate. 5-Hydroxyisourate + H2O <=> 5-Hydroxy-2-oxo-4-ureido-2,5-dihydro-1H-imidazole-5-carboxylate (R06601, EC 3.5.2.17). Catalysed by 5-hydroxyisourate hydrolase: VAPA_1c40500.
* (S)-Allantoin <=> Allantoate. (S)-Allantoin + H2O <=> Allantoate (R02425, EC 3.5.2.5). Catalysed by allantoinase: VAPA_1c40520.
* Urea <=> HCO3- + Ammonia. Urea + 2 H2O <=> HCO3- + 2 Ammonia (R13420, EC 3.5.1.5). Catalysed by urease subunit alpha: ureC (VAPA_1c44020); urease subunit beta: ureB (VAPA_1c44010); urease subunit gamma: ureA (VAPA_1c43990).
* Ammonia <=> L-Glutamine. ATP + L-Glutamate + Ammonia <=> ADP + Orthophosphate + L-Glutamine (R00253, EC 6.3.1.2). Catalysed by glutamine synthetase: VAPA_1c01730, glnA (VAPA_1c17380).
* (S)-Allantoin <=> (R)(-)-Allantoin (R03925, EC 5.1.99.3). Catalysed by allantoin racemase: VAPA_1c40740.
* Urate <=> 5-Hydroxyisourate. Urate + NADH + H+ + Oxygen <=> 5-Hydroxyisourate + NAD+ + H2O (R09514, EC 1.14.13.113). Catalysed by FAD-dependent urate hydroxylase: VAPA_1c04970.
* Acrylic acid <=> Acrylamide. Acrylic acid + Ammonia <=> Acrylamide + H2O (R05551, EC 3.5.1.4). Catalysed by amidase: amiE (VAPA_1c01510), VAPA_1c07640, VAPA_1c08850, VAPA_1c09110, VAPA_1c37100, VAPA_1c47700, VAPA_1c54580, VAPA_2c00300, VAPA_2c11360, VAPA_2c11420.
* Acrylamide <=> Acrylonitrile. Acrylamide <=> Acrylonitrile + H2O (R05379, EC 4.2.1.84). Catalysed by nitrile hydratase subunit alpha: VAPA_1c17540; nitrile hydratase subunit beta: VAPA_1c17550.
* Sulfite <=> Sulfate. Sulfite + Quinone + H2O <=> Sulfate + Hydroquinone (R11487, EC 1.8.5.6). Catalysed by sulfite dehydrogenase (quinone) subunit SoeA: VAPA_1c39270; sulfite dehydrogenase (quinone) subunit SoeB: VAPA_1c39260; sulfite dehydrogenase (quinone) subunit SoeC: VAPA_1c39250.
* O-Succinyl-L-homoserine + Hydrogen sulfide <=> L-Homocysteine + Succinate (R01288, EC 2.5.1.-). Catalysed by O-succinylhomoserine sulfhydrylase: VAPA_1c38880.
* Hydrogen sulfide <=> Polysulfide. n Hydrogen sulfide + n Quinone <=> Polysulfide + n Hydroquinone (R10152, EC 1.8.5.4). Catalysed by sulfide:quinone oxidoreductase: VAPA_2c04950.
* 3-Oxoadipate <=> 2-Maleylacetate. 3-Oxoadipate + NAD+ <=> 2-Maleylacetate + NADH + H+ (R02988, EC 1.3.1.32). Catalysed by maleylacetate reductase: VAPA_2c08920, VAPA_2c10450.
* 3-Oxoadipate <=> 2-Maleylacetate. 3-Oxoadipate + NADP+ <=> 2-Maleylacetate + NADPH + H+ (R02989, EC 1.3.1.32). Catalysed by maleylacetate reductase: VAPA_2c08920, VAPA_2c10450.
* 3-Oxoadipate <=> 3-Oxoadipyl-CoA. Succinyl-CoA + 3-Oxoadipate <=> Succinate + 3-Oxoadipyl-CoA (R02990, EC 2.8.3.6). Catalysed by 3-oxoadipate CoA-transferase, alpha subunit: pcaI (VAPA_1c46110); 3-oxoadipate CoA-transferase, beta subunit: pcaJ (VAPA_1c46100).
* Anthranilate <=> Anthraniloyl-CoA. ATP + Anthranilate + CoA <=> AMP + Diphosphate + Anthraniloyl-CoA (R00982, EC 6.2.1.32). Catalysed by 2-aminobenzoate-CoA ligase: VAPA_1c52330.
* Anthraniloyl-CoA <=> 2-Amino-5-oxocyclohex-1-enecarbonyl-CoA. Anthraniloyl-CoA + Oxygen + 2 NADH + 2 H+ <=> 2-Amino-5-oxocyclohex-1-enecarbonyl-CoA + H2O + 2 NAD+ (R03998, EC 1.14.13.40). Catalysed by anthraniloyl-CoA monooxygenase: VAPA_1c52290.
* Anthraniloyl-CoA <=> 2-Amino-5-oxocyclohex-1-enecarbonyl-CoA. Anthraniloyl-CoA + Oxygen + 2 NADPH + 2 H+ <=> 2-Amino-5-oxocyclohex-1-enecarbonyl-CoA + H2O + 2 NADP+ (R03999, EC 1.14.13.40). Catalysed by anthraniloyl-CoA monooxygenase: VAPA_1c52290.
* Thiosulfate <=> Sulfite. Thiosulfate + Cyanide ion <=> Sulfite + Thiocyanate (R01931, EC 2.8.1.1). Catalysed by thiosulfate/3-mercaptopyruvate sulfurtransferase: VAPA_1c16610, VAPA_2c11110.
* Parapyruvate <=> Pyruvate. Parapyruvate <=> 2 Pyruvate (R00008, EC 4.1.3.17). Catalysed by 4-hydroxy-4-methyl-2-oxoglutarate aldolase: VAPA_2c01460, VAPA_2c03100.
* D-Glucose 1-phosphate <=> UDP-glucose. UTP + D-Glucose 1-phosphate <=> Diphosphate + UDP-glucose (R00289, EC 2.7.7.9). Catalysed by UTP--glucose-1-phosphate uridylyltransferase: galU (VAPA_1c13720).
* 4-Carboxy-4-hydroxy-2-oxoadipate <=> Pyruvate + Oxaloacetate. 4-Carboxy-4-hydroxy-2-oxoadipate <=> Oxaloacetate + Pyruvate (R00350, EC 4.1.3.17). Catalysed by 4-hydroxy-4-methyl-2-oxoglutarate aldolase: VAPA_2c01460, VAPA_2c03100.
* O-Phospho-L-serine <=> L-Serine. O-Phospho-L-serine + H2O <=> L-Serine + Orthophosphate (R00582, EC 3.1.3.3). Catalysed by phosphoserine phosphatase: serB (VAPA_1c29770).
* Ethanol <=> Acetaldehyde. Ethanol + NAD+ <=> Acetaldehyde + NADH + H+ (R00754, EC 1.1.1.1). Catalysed by S-(hydroxymethyl)glutathione dehydrogenase / alcohol dehydrogenase: VAPA_1c17910; alcohol dehydrogenase, propanol-preferring: adh (VAPA_2c03310), VAPA_2c03430.
* D-Fructose 1-phosphate <=> Glycerone phosphate. D-Fructose 1-phosphate <=> Glycerone phosphate + D-Glyceraldehyde (R02568, EC 4.1.2.13). Catalysed by fructose-bisphosphate aldolase, class I: VAPA_1c25650; fructose-bisphosphate aldolase, class II: VAPA_1c30880, fba.
* alpha-D-Glucose <=> beta-D-Glucose (R01602, EC 5.1.3.3). Catalysed by aldose 1-epimerase: VAPA_1c10920.
* D-Glucono-1,5-lactone <=> D-Gluconic acid. D-Glucono-1,5-lactone + H2O <=> D-Gluconic acid (R01519, EC 3.1.1.17). Catalysed by gluconolactonase: VAPA_1c05360, VAPA_1c07610, VAPA_1c39240, VAPA_2c03050.
* beta-D-Glucose <=> beta-D-Glucose 6-phosphate. ATP + beta-D-Glucose <=> ADP + beta-D-Glucose 6-phosphate (R01600, EC 2.7.1.2). Catalysed by glucokinase: VAPA_1c10360.
* alpha-D-Glucose <=> alpha-D-Glucose 6-phosphate. ATP + alpha-D-Glucose <=> ADP + alpha-D-Glucose 6-phosphate (R01786, EC 2.7.1.2). Catalysed by glucokinase: VAPA_1c10360.
* D-Glucose 1-phosphate <=> alpha-D-Glucose 6-phosphate (R00959, EC 5.4.2.2). Catalysed by phosphoglucomutase: VAPA_1c26100.
* Butanal <=> Butanoyl-CoA. Butanal + CoA + NAD+ <=> Butanoyl-CoA + NADH + H+ (R01172, EC 1.2.1.10). Catalysed by acetaldehyde dehydrogenase: VAPA_1c22850.
* Butanoyl-CoA <=> Crotonoyl-CoA. Butanoyl-CoA + NAD+ <=> Crotonoyl-CoA + NADH + H+ (R01171, EC 1.3.1.44). Catalysed by enoyl-[acyl-carrier protein] reductase / trans-2-enoyl-CoA reductase (NAD+): VAPA_1c41850.
* Butanoyl-CoA <=> Crotonoyl-CoA. Butanoyl-CoA + FAD <=> FADH2 + Crotonoyl-CoA (R01175, EC 1.3.8.1). Catalysed by butyryl-CoA dehydrogenase: acdA1 (VAPA_1c48910).
* Pyridoxamine <=> Pyridoxal. Pyridoxamine + H2O + Oxygen <=> Pyridoxal + Ammonia + Hydrogen peroxide (R01710, EC 1.4.3.5). Catalysed by pyridoxamine 5'-phosphate oxidase: pdxH (VAPA_1c38380).
* Pyridoxine <=> Pyridoxal. Pyridoxine + Oxygen <=> Pyridoxal + Hydrogen peroxide (R01711, EC 1.4.3.5). Catalysed by pyridoxamine 5'-phosphate oxidase: pdxH.
* L-Homoserine <=> O-Phospho-L-homoserine. ATP + L-Homoserine <=> ADP + O-Phospho-L-homoserine (R01771, EC 2.7.1.39). Catalysed by homoserine kinase type II: thrB (VAPA_1c16350).
* O-Phospho-L-homoserine <=> L-Threonine. O-Phospho-L-homoserine + H2O <=> L-Threonine + Orthophosphate (R01466, EC 4.2.3.1). Catalysed by threonine synthase: thrC (VAPA_1c19170), VAPA_1c43930.
* L-Threonine <=> Glycine. L-Threonine <=> Glycine + Acetaldehyde (R00751, EC 4.1.2.48). Catalysed by threonine aldolase: VAPA_1c07260.
* L-Homoserine <=> L-Aspartate 4-semialdehyde. L-Homoserine + NAD+ <=> L-Aspartate 4-semialdehyde + NADH + H+ (R01773, EC 1.1.1.3). Catalysed by homoserine dehydrogenase: hom1 (VAPA_1c19160), hom2 (VAPA_1c21570).
* L-Homoserine <=> L-Aspartate 4-semialdehyde. L-Homoserine + NADP+ <=> L-Aspartate 4-semialdehyde + NADPH + H+ (R01775, EC 1.1.1.3). Catalysed by homoserine dehydrogenase: hom1, hom2.
* L-Homoserine <=> O-Succinyl-L-homoserine. Succinyl-CoA + L-Homoserine <=> CoA + O-Succinyl-L-homoserine (R01777, EC 2.3.1.46). Catalysed by homoserine O-acetyltransferase/O-succinyltransferase: VAPA_1c01490, metX (VAPA_1c54990).
* L-Rhamnofuranose <=> L-Rhamnono-1,4-lactone. L-Rhamnofuranose + NAD+ <=> L-Rhamnono-1,4-lactone + NADH + H+ (R03942, EC 1.1.1.173). Catalysed by L-rhamnose 1-dehydrogenase: VAPA_2c00520.
* L-Rhamnonate <=> 2-Dehydro-3-deoxy-L-rhamnonate. L-Rhamnonate <=> 2-Dehydro-3-deoxy-L-rhamnonate + H2O (R03774, EC 4.2.1.90). Catalysed by L-rhamnonate dehydratase: VAPA_1c13810, rhmD (VAPA_1c34540), rhmD (VAPA_2c00540).
